SRR9206389.asm1 (Gibbons-Lab/2021_microbiome_course_data): Carbohydrate Metabolism
Organism: an organism or community that the file does not name
6 reactions and 3 genes.
The model file names no subsystems; reactions are grouped by the subsystem or pathway that their identifiers have in BiGG, VMH, KEGG or MetaCyc, so a group may be only a fragment of its pathway.

1. Acetate CoA ligase AMP-forming
   Acetate + ATP → Acetyl adenylate + Diphosphate  (cytosol)
   Genes: k141_66_105

2. Acetyl adenylate CoA ligase AMP-forming
   Acetyl adenylate + CoA ⇌ Acetyl-CoA + AMP  (cytosol)
   Genes: k141_66_105

3. Alpha-D-Glucose 1-epimerase
   D-Glucose ⇌ Beta-D-Glucose  (cytosol)

4. ATP D-glucose 6-phosphotransferase
   ATP + Beta-D-Glucose → ADP + Beta D glucose 6 phosphate + H+  (cytosol)
   Genes: k141_66_135

5. Aldose 1-epimerase, EC 5.1.3.3
   Alpha D-glucose ⇌ D-Glucose  (cytosol)
   Genes: k141_27_52

6. Hexokinase (D-glucose:ATP)
   ATP + D-Glucose → ADP + D-Glucose 6-phosphate + H+  (cytosol)
   Genes: k141_66_135

Genes: k141_66_105, k141_66_135, k141_27_52